# Cardiolipin Biosynthesis CL(a-13:0/18:2(9Z,11Z)/i-15:0/i-13:0) (SMP0043490, PW044394)

Organism: Homo sapiens
Category: Disease

## Reactions
1. NADH + Dihydroxyacetone phosphate + Hydrogen Ion => NAD + Glycerol 3-phosphate; enzyme: Glycerol-3-phosphate dehydrogenase [NAD(+)], cytoplasmic (GPD1)
2. Anteisotridecanoyl-CoA + Glycerol 3-phosphate => Coenzyme A + LPA(a-13:0/0:0); enzyme: Glycerol-3-phosphate acyltransferase 1, mitochondrial (GPAM)
3. LPA(a-13:0/0:0) + (9Z,11Z)-Octadecadienoyl-CoA => Coenzyme A + PA(a-13:0/18:2(9Z,11Z)); enzyme: 1-acyl-sn-glycerol-3-phosphate acyltransferase epsilon (AGPAT5)
4. Cytidine triphosphate + PA(a-13:0/18:2(9Z,11Z)) => CDP-DG(a-13:0/18:2(9Z,11Z)) + Pyrophosphate; enzyme: Phosphatidate cytidylyltransferase 2 (CDS2); EC 2.7.7.41
5. CDP-DG(a-13:0/18:2(9Z,11Z)) + Glycerol 3-phosphate => Cytidine monophosphate + PGP(a-13:0/18:2(9Z,11Z)); enzyme: CDP-diacylglycerol--glycerol-3-phosphate 3-phosphatidyltransferase, mitochondrial (PGS1); EC 2.7.8.5
6. Water + PGP(a-13:0/18:2(9Z,11Z)) => PG(a-13:0/18:2(9Z,11Z)) + Phosphate; enzyme: Phosphatidylglycerophosphatase and protein-tyrosine phosphatase 1 (PTPMT1)
7. PG(a-13:0/18:2(9Z,11Z)) + CDP-DG(i-15:0/i-13:0) => CL(a-13:0/18:2(9Z,11Z)/i-15:0/i-13:0) + Cytidine monophosphate; enzyme: Cardiolipin synthase (CRLS1)

## Linked pathways
Glycolysis via Dihydroxyacetone phosphate

## Proteins
Phosphatidate cytidylyltransferase 2 (CDS2, O95674); Cardiolipin synthase (CRLS1, Q9UJA2); CDP-diacylglycerol--glycerol-3-phosphate 3-phosphatidyltransferase, mitochondrial (PGS1, Q32NB8); Glycerol-3-phosphate acyltransferase 1, mitochondrial (GPAM, Q9HCL2); Glycerol-3-phosphate dehydrogenase [NAD(+)], cytoplasmic (GPD1, P21695); Phosphatidylglycerophosphatase and protein-tyrosine phosphatase 1 (PTPMT1, Q8WUK0); 1-acyl-sn-glycerol-3-phosphate acyltransferase epsilon (AGPAT5, Q9NUQ2)

## Metabolites
(9Z,11Z)-Octadecadienoyl-CoA; Anteisotridecanoyl-CoA; CDP-DG(a-13:0/18:2(9Z,11Z)); CDP-DG(i-15:0/i-13:0); CL(a-13:0/18:2(9Z,11Z)/i-15:0/i-13:0); Coenzyme A; Cytidine monophosphate; Cytidine triphosphate; Dihydroxyacetone phosphate; Glycerol 3-phosphate; Hydrogen Ion; LPA(a-13:0/0:0); NAD; NADH; PA(a-13:0/18:2(9Z,11Z)); PG(a-13:0/18:2(9Z,11Z)); PGP(a-13:0/18:2(9Z,11Z)); Phosphate; Pyrophosphate; Water

## Description
Cardiolipin (CL) is an important component of the inner mitochondrial membrane where it constitutes about 20% of the total lipid composition. It is essential for the optimal function of numerous enzymes that are involved in mitochondrial energy metabolism. (Wikipedia) Cardiolipin biosynthesis occurs mainly in the mitochondria, but there also exists an alternative synthesis route for CDP-diacylglycerol that takes place in the endoplasmic reticulum. This second route may supplement this pathway. All membrane-localized enzymes are coloured dark green in the image. First, dihydroxyacetone phosphate (or glycerone phosphate) from glycolysis is used by the cytosolic enzyme glycerol-3-phosphate dehydrogenase [NAD(+)] to synthesize sn-glycerol 3-phosphate. Second, the mitochondrial outer membrane enzyme glycerol-3-phosphate acyltransferase esterifies an acyl-group to the sn-1 position of sn-glycerol 3-phosphate to form 1-acyl-sn-glycerol 3-phosphate (lysophosphatidic acid or LPA). Third, the enzyme 1-acyl-sn-glycerol-3-phosphate acyltransferase converts LPA into phosphatidic acid (PA or 1,2-diacyl-sn-glycerol 3-phosphate) by esterifying an acyl-group to the sn-2 position of the glycerol backbone. PA is then transferred to the inner mitochondrial membrane to continue cardiolipin synthesis. Fourth, magnesium-dependent phosphatidate cytidylyltransferase catalyzes the conversion of PA into CDP-diacylglycerol. Fifth, CDP-diacylglycerol--glycerol-3-phosphate 3-phosphatidyltransferase synthesizes phosphatidylglycerophosphate (PGP). Sixth, phosphatidylglycerophosphatase and protein-tyrosine phosphatase dephosphorylates PGP to form phosphatidylglycerol (PG). Last, cardiolipin synthase catalyzes the synthesis of cardiolipin by transferring a phosphatidyl group from a second CDP-diacylglycerol to PG. It requires a divalent metal cation cofactor. Newly synthesized cardiolipins undergo remodeling, a process carried out by the enzyme tafazzin. A mutated tafazzin gene disrupts this post-synthetic remodeling and causes Barth syndrome (BTHS), an X-linked human disease (PMID: 16973164). BTHS patients seem to lack acyl specificity and consequently, many potential cardiolipin species can exist (PMID: 16226238).

## References
PMID 16678169, PMID 21173190, PMID 22409430, PMID 18238778, PMID 16460752, PMID 24549054, PMID 7772607, PMID 14702039, PMID 17974005